One subsystem of Nostoc-punctiforme (paromita98/RECONSTRUCTION-OF-GENOME-SCALE-METABOLIC-MODEL), a genome-scale metabolic model of Nostoc punctiforme: 11 reactions and 3 genes.

reaction | equation | compartment | EC | gene rule | PMID
GTP 7,8-8,9-dihydrolase (diphosphate-forming) | 3 H2O + GTP => PPi + 3 H+ + Formate + 2,5-Diamino-6-(5'-phosphoribosylamino)-4-pyrimidineone | cytosol | 3.5.4.25 | NC_010628_1_4406030_4404459 | -
2,5-Diamino-6-hydroxy-4-(5-phosphoribosylamino)-pyrimidine 2-aminohydrolase | H2O + H+ + 2,5-Diamino-6-(5'-phosphoribosylamino)-4-pyrimidineone => NH3 + 5-Amino-6--5-phosphoribosylaminouracil | cytosol | 3.5.4.26 | NC_010628_1_15117_16202 | -
2,5-diamino-6-(5-phospho-D-ribitylamino)pyrimidin-4(3H)-one:NAD+ 1'-oxidoreductase | H+ + NADH + 2,5-Diamino-6-(5'-phosphoribosylamino)-4-pyrimidineone <=> NAD + 2,5-diamino-6-ribitylamino-4(3H)-pyrimidinone 5'-phosphate | cytosol | 1.1.1.302 | - | -
2,5-diamino-6-(5-phospho-D-ribitylamino)pyrimidin-4(3H)-one:NADP+ 1'-oxidoreductase | H+ + NADPH + 2,5-Diamino-6-(5'-phosphoribosylamino)-4-pyrimidineone <=> NADP + 2,5-diamino-6-ribitylamino-4(3H)-pyrimidinone 5'-phosphate | cytosol | 1.1.1.302 | - | -
2,5-diamino-6-ribitylamino-4(3H)-pyrimidinone 5'-phosphate deaminase | H2O + H+ + 2,5-diamino-6-ribitylamino-4(3H)-pyrimidinone 5'-phosphate => NH3 + 5-Amino-6--5-phosphoribitylaminouracil | cytosol | 3.5.4.26 | NC_010628_1_15117_16202 | -
pyrimidine phosphatase | H2O + 5-Amino-6--5-phosphoribitylaminouracil => Phosphate + 4--1-D-Ribitylamino-5-aminouracil | cytosol | 3.1.3.104 | - | -
5-amino-6-(D-ribitylamino)uracil butanedionetransferase | 4--1-D-Ribitylamino-5-aminouracil + 3-4-dihydroxy-2-butanone4-phosphate <=> 2 H2O + Phosphate + H+ + 6-7-Dimethyl-8--1-D-ribityllumazine | cytosol | 2.5.1.78 | - | -
6,7-Dimethyl-8-(1-D-ribityl)lumazine:6,7-dimethyl-8-(1-D-ribityl)lumazine 2,3-butanediyltransferase | H+ + 2 6-7-Dimethyl-8--1-D-ribityllumazine => Riboflavin + 4--1-D-Ribitylamino-5-aminouracil | cytosol | 2.5.1.9 | - | -
ATP:riboflavin 5'-phosphotransferase | Riboflavin + ATP => H+ + ADP + FMN | cytosol | 2.7.1.26 | NC_010628_1_1114615_1115487 | -
ATP:FMN adenylyltransferase | ATP + FMN <=> PPi + FAD | cytosol | 2.7.7.2 | NC_010628_1_1114615_1115487 | -
D-ribulose 5-phosphate formate-lyase (L-3,4-dihydroxybutan-2-one 4-phosphate-forming) | D-Ribulose5-phosphate => H+ + Formate + 3-4-dihydroxy-2-butanone4-phosphate | cytosol | 4.1.99.12 | NC_010628_1_4406030_4404459 | -

Subsystem: flavin biosynthesis III (fungi)